nonGapfilledEcoliModel (Tjmoutinho/CANYUNs), a genome-scale metabolic model of an organism or community that the file does not name: subsystems with one or two reactions
The model file names no subsystems; reactions are grouped by the subsystem or pathway that their identifiers have in BiGG, VMH, KEGG or MetaCyc, so a group may be only a fragment of its pathway.

- Coenzyme A + 3-Oxoadipyl-CoA -> Acetyl-CoA + Succinyl-CoA in the cytosol. 3-oxoadipyl-CoA thiolase (EC 2.3.1.16, 2.3.1.174), encoded by fig_511145_12_peg_1460_b1397_VBIEscCol129921_1460_ or fig_511145_12_peg_2942_b2844_VBIEscCol129921_2942_.
Subsystem: Benzoate degradation

- 4-Aminobutanal + H2O + Nicotinamide adenine dinucleotide phosphate -> 4-Aminobutanoate + 2 H+ + Nicotinamide adenine dinucleotide phosphate - reduced in the cytosol. 4-Aminobutyraldehyde:NAD+ oxidoreductase (EC 1.2.1, 1.2.1.3), encoded by fig_511145_12_peg_2686_b2583_VBIEscCol129921_2686_ or fig_511145_12_peg_3704_b3588_VBIEscCol129921_3704_.
Subsystem: Urea cycle and metabolism of amino groups

- Crotonoyl-CoA + H+ + Nicotinamide adenine dinucleotide - reduced -> Butanoyl-CoA + Nicotinamide adenine dinucleotide in the cytosol. Acyl-CoA dehydrogenase (butanoyl-CoA) (EC 1.3.1.44, 1.3.1.9, 1.3.99.2), encoded by fig_511145_12_peg_1766_b1695_VBIEscCol129921_1766_.
- H+ + Trans-Hex-2-enoyl-CoA + Nicotinamide adenine dinucleotide - reduced -> Hexanoyl-CoA (n-C6:0CoA) + Nicotinamide adenine dinucleotide in the cytosol. Acyl-CoA dehydrogenase (hexanoyl-CoA) (EC 1.3.1.44), encoded by fig_511145_12_peg_1766_b1695_VBIEscCol129921_1766_ or fig_511145_12_peg_223_b0221_VBIEscCol129921_0223_.
Subsystem: Fatty Acid Degradation

- Acyl carrier protein + H2O -> Apoprotein + H+ + Pantetheine 4'-phosphate in the cytosol. [acyl-carrier-protein] phosphodiesterase (EC 3.1.4.14), encoded by fig_511145_12_peg_932_b0901_VBIEscCol129921_0932_.
Subsystem: Vitamins & Cofactor Biosynthesis

- Coenzyme A + H2O -> 2 H+ + Pantetheine 4'-phosphate + Adenosine 3',5'-bisphosphate in the cytosol. Acyl Carrier Protein Synthase (EC 3, 3.6.1.-), encoded by fig_511145_12_peg_1890_b1813_VBIEscCol129921_1890_.
- 2 S-Adenosyl-L-methionine + Coproporphyrinogen III + 2 Ferredoxin (oxidized form 4:2) + 2 Nicotinamide adenine dinucleotide phosphate - reduced -> 2 CO2 + 2 5'-Deoxyadenosine + 2 Ferredoxin (reduced form 4:2) + 2 H+ + 2 L-Methionine + 2 Nicotinamide adenine dinucleotide phosphate + Protoporphyrinogen IX in the cytosol. Oxygen Independent coproporphyrinogen-III oxidase, encoded by fig_511145_12_peg_695_b0661_VBIEscCol129921_0695_.
Subsystem: Vitamins and Cofactor Biosynthesis

- Dihydrolipoamide + Nicotinamide adenine dinucleotide -> H+ + Lipoamide + Nicotinamide adenine dinucleotide - reduced in the cytosol. Pyruvate dehydrogenase (dihydrolipoamide dehydrogenase) reversible (EC 1.8.1, 1.8.1.4), encoded by fig_511145_12_peg_311_b0304_VBIEscCol129921_0311_.
- 2-Oxoglutarate + H+ + Lipoamide <-> CO2 + S Succinyldihydrolipoamide in the cytosol. Oxoglutarate dehydrogenase (lipoamide) (EC 1.2.4.2), no gene assigned.
Subsystem: TCA cycle

- Formaldehyde + H2O + Nicotinamide adenine dinucleotide -> Formate + 2 H+ + Nicotinamide adenine dinucleotide - reduced in the cytosol. Aldehyde dehydrogenase  formaldehyde  NAD (EC 1.2.1.46), encoded by fig_511145_12_peg_332_b0325_VBIEscCol129921_0332_.
Subsystem: Redox Metabolism

- Allantoin [extracellular space] + H+ [extracellular space] <-> Allantoin [cytosol] + H+ [cytosol]. Allantoin transport in via proton symport, encoded by fig_511145_12_peg_531_b0511_VBIEscCol129921_0531_.
Subsystem: Purine metabolism

- L-Arginine [extracellular space] + Ornithine [cytosol] <-> L-Arginine [cytosol] + Ornithine [extracellular space]. Arginine/ornithine antiporter, encoded by fig_511145_12_peg_1676_b1605_VBIEscCol129921_1676_.
Subsystem: ARG transport

- Betaine aldehyde + H2O + Nicotinamide adenine dinucleotide -> Glycine betaine + 2 H+ + Nicotinamide adenine dinucleotide - reduced in the cytosol. Betaine-aldehyde dehydrogenase (EC 1.2.1.8), encoded by fig_511145_12_peg_319_b0312_VBIEscCol129921_0319_.
Subsystem: Glycine, serine and threonine metabolism

- Betaine aldehyde + H2O + Nicotinamide adenine dinucleotide phosphate -> Glycine betaine + 2 H+ + Nicotinamide adenine dinucleotide phosphate - reduced in the cytosol. Betaine-aldehyde dehydrogenase (EC 1.2.1.8), encoded by fig_511145_12_peg_319_b0312_VBIEscCol129921_0319_.
- Choline sulfate + H2O -> Choline + H+ + Sulfate in the cytosol. CHOLINE-SULFATASE-RXN (EC 3.1.6.6), encoded by fig_511145_12_peg_3799_b3678_VBIEscCol129921_3799_.
Subsystem: Alternate Carbon and Nitrogen source, Amines and Polyamines Metabolism

- R R 2 3 Butanediol + Nicotinamide adenine dinucleotide <-> R Acetoin + H+ + Nicotinamide adenine dinucleotide - reduced in the cytosol. R R  butanediol dehydrogenase (EC 1.1.1.4), encoded by fig_511145_12_peg_1849_b1776_VBIEscCol129921_1849_.
- CO2 + H2O <-> H+ + Bicarbonate in the cytosol. HCO3 equilibration reaction (EC 4.2.1.1), encoded by fig_511145_12_peg_129_b0126_VBIEscCol129921_0129_ or fig_511145_12_peg_347_b0339_VBIEscCol129921_0347_ or fig_511145_12_peg_34_b0035_VBIEscCol129921_0034_ (can also be spontaneous).
Subsystem: Butanoate metabolism

- Cellobiose + Phosphate <-> D-Glucose 1-phosphate + D-Glucose in the cytosol. Cellobiose phosphorylase (EC 2.4.1.20), no gene assigned.
Subsystem: Cellulose Metabolism

- Choline + Nicotinamide adenine dinucleotide -> Betaine aldehyde + H+ + Nicotinamide adenine dinucleotide - reduced in the cytosol. Choline dehydrogenase (EC 1.1.1, 1.1.1.1), encoded by fig_511145_12_peg_1290_b1241_VBIEscCol129921_1290_ or fig_511145_12_peg_318_b0311_VBIEscCol129921_0318_ or fig_511145_12_peg_3705_b3589_VBIEscCol129921_3705_.
Subsystem: Other Amino Acid Metabolism

- 2-Dehydro-3-deoxy-D-gluconate [extracellular space] + H+ [extracellular space] <-> 2-Dehydro-3-deoxy-D-gluconate [cytosol] + H+ [cytosol]. 2-dehydro-3-deoxy-D-gluconate transport via proton symport, reversible, encoded by fig_511145_12_peg_4026_b3909_VBIEscCol129921_4026_.
- H+ [extracellular space] + D-Sorbitol [extracellular space] -> H+ [cytosol] + D-Sorbitol [cytosol]. D sorbitol transport in via proton symport, encoded by fig_511145_12_peg_3777_b3657_VBIEscCol129921_3777_.
Subsystem: Secondary transporters

- (S)-Dihydroorotate + Menaquinone 6 <-> Menaquinol 6 + Orotate in the cytosol. DHORD3 (EC 1.3.3.1), no gene assigned.
Subsystem: UTP/CTP de novo Synthesis

- Formate + Nicotinamide adenine dinucleotide -> CO2 + Nicotinamide adenine dinucleotide - reduced in the cytosol. Formate dehydrogenase (EC 1.2.1.2), encoded by fig_511145_12_peg_4005_b3891_VBIEscCol129921_4005_ or fig_511145_12_peg_4010_b3895_VBIEscCol129921_4010_ or (fig_511145_12_peg_1568_b1501_VBIEscCol129921_1568_ and fig_511145_12_peg_4010_b3895_VBIEscCol129921_4010_).
Subsystem: Methane metabolism

- Flavin mononucleotide reduced + Methanesulfonate + O2 -> Formaldehyde + FMN + H2O + H+ + Sulfite in the cytosol. FmnRD dependent monooxygenase  methanesulfonate, no gene assigned.
Subsystem: Phosphate and sulfur

- 2 Flavodoxin semi oxidized + Nicotinamide adenine dinucleotide phosphate - reduced -> 2 Flavodoxin reduced + H+ + Nicotinamide adenine dinucleotide phosphate in the cytosol. Flavodoxin reductase (NADPH), encoded by (fig_511145_12_peg_2989_b2895_VBIEscCol129921_2989_ and fig_511145_12_peg_4041_b3924_VBIEscCol129921_4041_) or (fig_511145_12_peg_4041_b3924_VBIEscCol129921_4041_ and fig_511145_12_peg_713_b0684_VBIEscCol129921_0713_).
Subsystem: Iron uptake and metabolism

- FMN + H+ + Nicotinamide adenine dinucleotide phosphate - reduced -> Flavin mononucleotide reduced + Nicotinamide adenine dinucleotide phosphate in the cytosol. FMN reductase  NADPH dependent, encoded by fig_511145_12_peg_879_b0851_VBIEscCol129921_0879_.
Subsystem: Membrane bioenergetics

- Glycolate + O2 -> Glyoxylate + Hydrogen peroxide in the cytosol. Glycolate oxidase (EC 1.1.3.15), encoded by fig_511145_12_peg_1758_b1687_VBIEscCol129921_1758_ or fig_511145_12_peg_2870_b4463_VBIEscCol129921_2870_.
- Glyoxylate + H2O + Nicotinamide adenine dinucleotide -> 2 H+ + Nicotinamide adenine dinucleotide - reduced + Oxalate in the cytosol. Glyoxylate oxidase, encoded by fig_511145_12_peg_2686_b2583_VBIEscCol129921_2686_ or fig_511145_12_peg_3704_b3588_VBIEscCol129921_3704_.
Subsystem: Glyoxylate and dicarboxylate metabolism

- 2 Reduced glutathione + Hydrogen peroxide -> Oxidized glutathione + 2 H2O in the cytosol. Glutathione peridoxase (EC 1.11.1.9), encoded by fig_511145_12_peg_1781_b1710_VBIEscCol129921_1781_.
Subsystem: Glutathione metabolism

- 2-Hydroxyhepta-2-4-dienedioate <-> 2-Oxohept-3-ene-1,7-dioate in the cytosol. 2-hydroxyhepta-2,4-diene-1,7-dioate isomerase, encoded by fig_511145_12_peg_1225_b1180_VBIEscCol129921_1225_ or fig_511145_12_peg_2172_b2095_VBIEscCol129921_2172_.
- 2-Oxohept-3-ene-1,7-dioate + H2O -> 2,4-Dihydroxyhept-2-enedioate in the cytosol. 2-oxo-hept-3-ene-1,7-dioate hydratase (EC 4.2.1.-), encoded by fig_511145_12_peg_2176_b2099_VBIEscCol129921_2176_.
Subsystem: Tyrosine metabolism

- Myo-Inositol + Nicotinamide adenine dinucleotide -> 2-Inosose + H+ + Nicotinamide adenine dinucleotide - reduced in the cytosol. Inositol 2-dehydrogenase (EC 1.1.1.18), encoded by fig_511145_12_peg_1371_b1315_VBIEscCol129921_1371_.
- Acetoacetate + Succinyl-CoA -> Acetoacetyl-CoA + Succinate in the cytosol. 3-oxoacid CoA-transferase (Succinyl-CoA: acetoacetate) (EC 2.8.3.5), encoded by fig_511145_12_peg_1765_b1694_VBIEscCol129921_1765_.
Subsystem: Central Metabolism

- Acetyl-CoA + 20 H+ + 7 Malonyl-CoA + 14 Nicotinamide adenine dinucleotide phosphate - reduced -> 7 CO2 + 8 Coenzyme A + 6 H2O + Hexadecanoate (n-C16:0) + 14 Nicotinamide adenine dinucleotide phosphate in the cytosol. B-ketoacyl synthetase (palmitate, n-C16:0) (EC 2.3.1.41, 2.3.1.85), encoded by fig_511145_12_peg_2521_b2426_VBIEscCol129921_2521_.
Subsystem: Fatty acid elongation

- 5-Methylcytosine + H2O + H+ <-> Ammonium + Thymine in the cytosol. 5-Methylcytosine aminohydrolase (EC 3.5.4.1), encoded by fig_511145_12_peg_2661_b2559_VBIEscCol129921_2661_.
Subsystem: Nucleotide Metabolism

- 2-C-methyl-D-erythritol 2,4-cyclodiphosphate + H+ -> 1-hydroxy-2-methyl-2-(E)-butenyl 4-diphosphate + H2O in the cytosol. 2C-methyl-D-erythritol 2,4 cyclodiphosphate dehydratase, encoded by fig_511145_12_peg_2614_b2515_VBIEscCol129921_2614_.
Subsystem: Polyprenyl Metabolism

- D-Glucose 6-phosphate -> 1D-myo-Inositol 1-phosphate in the cytosol. Myo Inositol 1 phosphate synthase (EC 5.5.1.4), no gene assigned.
Subsystem: Inositol phosphate metabolism

- Coenzyme A + Nicotinamide adenine dinucleotide + Propanal <-> H+ + Nicotinamide adenine dinucleotide - reduced + Propanoyl-CoA in the cytosol. Methylmalonate-semialdehyde dehydrogenase (propanol) (EC 1.2.1.87), encoded by fig_511145_12_peg_2549_b2455_VBIEscCol129921_2549_.
Subsystem: 1 2 Propanediol Catabolism

- 4.5 H+ [cytosol] + Nicotinamide adenine dinucleotide - reduced [cytosol] + Ubiquinone-8 [cytosol] -> 3.5 H+ [extracellular space] + Nicotinamide adenine dinucleotide [cytosol] + Ubiquinol-8 [cytosol]. NADH dehydrogenase (ubiquinone-8 & 3.5 protons) (EC 1.6.5.3), encoded by fig_511145_12_peg_2369_b2276_VBIEscCol129921_2369_ and fig_511145_12_peg_2370_b2277_VBIEscCol129921_2370_ and fig_511145_12_peg_2371_b2278_VBIEscCol129921_2371_ and fig_511145_12_peg_2372_b2279_VBIEscCol129921_2372_ and fig_511145_12_peg_2373_b2280_VBIEscCol129921_2373_ and fig_511145_12_peg_2374_b2281_VBIEscCol129921_2374_ and fig_511145_12_peg_2375_b2282_VBIEscCol129921_2375_ and fig_511145_12_peg_2376_b2283_VBIEscCol129921_2376_ and fig_511145_12_peg_2377_b2284_VBIEscCol129921_2377_ and fig_511145_12_peg_2378_b2285_VBIEscCol129921_2378_ and fig_511145_12_peg_2379_b2286_VBIEscCol129921_2379_ and fig_511145_12_peg_2380_b2287_VBIEscCol129921_2380_ and fig_511145_12_peg_2381_b2288_VBIEscCol129921_2381_.
Subsystem: Oxidoreduction of electron transfer metabolites

- H+ + Menaquinone 6 + Nicotinamide adenine dinucleotide phosphate - reduced -> Menaquinol 6 + Nicotinamide adenine dinucleotide phosphate in the cytosol. NADPHQR, encoded by fig_511145_12_peg_47_b0046_VBIEscCol129921_0047_.
Subsystem: Respiratory chain

- H+ + Ammonia <-> Ammonium in the cytosol. Ammomnium proton dissociation, spontaneous (no gene).
Subsystem: Other

- ATP + H2O -> ADP + H+ + Phosphate in the cytosol. Nucleoside-triphosphatase (ATP) (EC 3.6.1.15, 3.6.1.3, 3.6.1.5), encoded by fig_511145_12_peg_2626_b2526_VBIEscCol129921_2626_ or fig_511145_12_peg_3271_b3178_VBIEscCol129921_3271_ or fig_511145_12_peg_4295_b4161_VBIEscCol129921_4295_ or fig_511145_12_peg_681_b0650_VBIEscCol129921_0681_.
- ATP + H2O -> ADP + H+ + Phosphate in the cytosol. ATP maintenance requirement (EC 3.6.1.15, 3.6.1.3, 3.6.1.5), spontaneous (no gene).
Subsystem: Biomass and maintenance functions

- DTDP-L-rhamnose + Undecaprenyl diphospho N-acetyl-glucosamine -> DTDP + H+ + Rhamanosyl-N-acetylglucosamyl-undecaprenyl diphosphate in the cytosol. Rhamnosyltransferase (LPS O16 antigen biosynthesis), no gene assigned.
Subsystem: Arabinogalactan biosynthesis

- ATP [cytosol] + H2O [cytosol] + Ornithine [extracellular space] -> ADP [cytosol] + H+ [cytosol] + Ornithine [cytosol] + Phosphate [cytosol]. Ornithine transport via ABC system (EC 3.6.3.21), encoded by fig_511145_12_peg_4234_b4106_VBIEscCol129921_4234_ or (fig_511145_12_peg_2401_b2306_VBIEscCol129921_2401_ and fig_511145_12_peg_2402_b2307_VBIEscCol129921_2402_ and fig_511145_12_peg_2403_b2308_VBIEscCol129921_2403_ and fig_511145_12_peg_2405_b2310_VBIEscCol129921_2405_).
Subsystem: ORN transport

- N2-Acetyl-L-ornithine + L-Glutamate <-> N-Acetyl-L-glutamate + Ornithine in the cytosol. Ornithine transacetylase (EC 2.3.1.35), encoded by fig_511145_12_peg_1396_b1338_VBIEscCol129921_1396_.
- L-Homoserine + O-Phospho-L-serine -> O-Phospho-L-homoserine + L-Serine in the cytosol. Phosphoserine:homoserine phosphotransferase, encoded by fig_511145_12_peg_3493_b3399_VBIEscCol129921_3493_.
Subsystem: Amino Acid Metabolism

- H+ + L-Phenylalanine -> CO2 + Phenethylamine in the cytosol. L-Phenylalanine carboxy-lyase (EC 4.1.1.28, 4.1.1.53), no gene assigned.
- H2O + O2 + Phenethylamine -> Hydrogen peroxide + Ammonium + Phenylacetaldehyde in the cytosol. Phenethylamine oxidase (EC 1.4.3.21, 1.4.3.22, 1.4.3.4), encoded by fig_511145_12_peg_1449_b1386_VBIEscCol129921_1449_.
Subsystem: Phenylalanine metabolism

- ATP + Diphosphate -> ADP + Inorganic triphosphate in the cytosol. Polyphosphate kinase, encoded by fig_511145_12_peg_2598_b2501_VBIEscCol129921_2598_.
- ATP + Phosphate -> ADP + Diphosphate in the cytosol. Polyphosphate kinase, encoded by fig_511145_12_peg_2598_b2501_VBIEscCol129921_2598_.
Subsystem: Respiration

- ATP + D-Ribulose 5-phosphate -> ADP + H+ + D-Ribulose 1,5-bisphosphate in the cytosol. Phosphoribulokinase (EC 2.7.1.19), encoded by fig_511145_12_peg_3449_b3355_VBIEscCol129921_3449_.
Subsystem: Calvin cycle/Pentose phosphate pathway

- O2 + Pyridoxine -> Hydrogen peroxide + Pyridoxal in the cytosol. Pyridoxine oxidase (EC 1.1.3.12, 1.4.3.5), encoded by fig_511145_12_peg_4298_b4167_VBIEscCol129921_4298_.
Subsystem: Vitamin B6 metabolism

- H2O + Raffinose -> D-Fructose + Melibiose in the cytosol. Raffinose hydrolyzing enzyme (EC 3.2.1.26), encoded by fig_511145_12_peg_2068_b1993_VBIEscCol129921_2068_.
Subsystem: Raffinose Metabolism

- H2O + Raffinose -> D-Fructose + Melibiose in the periplasm. Raffinose hydrolase (EC 3.2.1.26), encoded by fig_511145_12_peg_2068_b1993_VBIEscCol129921_2068_.
Subsystem: Alternate Carbon source

- O2 + D-Ribulose 1,5-bisphosphate -> 2-Phosphoglycolate + 3-Phospho-D-glycerate + 2 H+ in the cytosol. Ribulose-bisphosphate carboxylase (EC 1.13.11, 4.1.1.39), no gene assigned.
Subsystem: Carbon fixation

- Phosphoenolpyruvate [cytosol] + D-Sorbitol [extracellular space] -> Pyruvate [cytosol] + D-Sorbitol 6-phosphate [cytosol]. D-sorbitol transport via PEP:Pyr PTS, encoded by fig_511145_12_peg_2509_b2415_VBIEscCol129921_2509_ and fig_511145_12_peg_2510_b2416_VBIEscCol129921_2510_ and fig_511145_12_peg_2793_b2702_VBIEscCol129921_2793_ and fig_511145_12_peg_2794_b2703_VBIEscCol129921_2794_ and fig_511145_12_peg_2795_b2704_VBIEscCol129921_2795_.
Subsystem: PEP-dependent transporter

- ATP [cytosol] + H2O [cytosol] + Succinate [extracellular space] -> ADP [cytosol] + H+ [cytosol] + Phosphate [cytosol] + Succinate [cytosol]. Succinate transport via ABC system, encoded by fig_511145_12_peg_3694_b3579_VBIEscCol129921_3694_.
Subsystem: SUCC transport

- Fumarate [extracellular space] + Succinate [cytosol] <-> Fumarate [cytosol] + Succinate [extracellular space]. Succinate:fumarate antiporter, encoded by fig_511145_12_peg_4254_b4123_VBIEscCol129921_4254_ or fig_511145_12_peg_4269_b4138_VBIEscCol129921_4269_ or fig_511145_12_peg_651_b0621_VBIEscCol129921_0651_.
Subsystem: FUM transport

- Hydrogen peroxide + Reduced thioredoxin -> 2 H2O + Oxidized thioredoxin in the cytosol. Hydrogen peroxide reductase (thioredoxin) (EC 1.11.1.15, 1.11.1.16), encoded by fig_511145_12_peg_1781_b1710_VBIEscCol129921_1781_ or fig_511145_12_peg_513_b0492_VBIEscCol129921_0513_ or fig_511145_12_peg_634_b0605_VBIEscCol129921_0634_ or (fig_511145_12_peg_2576_b2480_VBIEscCol129921_2576_ and fig_511145_12_peg_2685_b2582_VBIEscCol129921_2685_) or (fig_511145_12_peg_2576_b2480_VBIEscCol129921_2576_ and fig_511145_12_peg_3896_b3781_VBIEscCol129921_3896_) or (fig_511145_12_peg_2576_b2480_VBIEscCol129921_2576_ and fig_511145_12_peg_513_b0492_VBIEscCol129921_0513_).
Subsystem: Cofactor and Prosthetic Group Metabolism

- H2O + Thiamin -> 4-Amino-5-hydroxymethyl-2-methylpyrimidine + 4-Methyl-5-(2-hydroxyethyl)-thiazole + H+ in the cytosol. Thiaminase (EC 3.5.99.2), no gene assigned.
Subsystem: Thiamine metabolism

- 2-Oxoglutarate + L-Tryptophan <-> L-Glutamate + Indolepyruvate in the cytosol. Tryptophan transaminase (EC 2.6.1.27), encoded by fig_511145_12_peg_1504_b1439_VBIEscCol129921_1504_ or fig_511145_12_peg_4173_b4054_VBIEscCol129921_4173_ or fig_511145_12_peg_4487_b4340_VBIEscCol129921_4487_ or fig_511145_12_peg_858_b0831_VBIEscCol129921_0858_.
Subsystem: Tryptophan metabolism

- 2 H2O + O2 + Urate -> Allantoin + CO2 + Hydrogen peroxide in the cytosol. Uricase (EC 1.7.3.3), encoded by fig_511145_12_peg_2050_b1970_VBIEscCol129921_2050_.
Subsystem: Nucleotides and nucleic acids

- H+ + Nicotinamide adenine dinucleotide - reduced + O2 + Vanillate -> 3,4-Dihydroxybenzoate + Formaldehyde + H2O + Nicotinamide adenine dinucleotide in the cytosol. Vanillateoxygen oxidoreductase  demethylating (EC 1.14.13.82), encoded by fig_511145_12_peg_1879_b1803_VBIEscCol129921_1879_.
Subsystem: Aromatic Compounds Degradation, B Ketoadipate pathway

- H+ + Nicotinamide adenine dinucleotide - reduced + O2 + Toluene -> Benzyl alcohol + H2O + Nicotinamide adenine dinucleotide in the cytosol. Toluene monooxygenase  pWW0 (EC 1.14.13, 1.14.13.), encoded by fig_511145_12_peg_981_b0947_VBIEscCol129921_0981_.
Subsystem: Aromatic Compounds Degradation, Toluene Pathway

- 2 H+ + 2 Superoxide anion -> Hydrogen peroxide + O2 in the cytosol. Superoxide dismutase (EC 1.15.1.1), encoded by fig_511145_12_peg_1717_b1646_VBIEscCol129921_1717_ or fig_511145_12_peg_1728_b1656_VBIEscCol129921_1728_ or fig_511145_12_peg_4024_b3908_VBIEscCol129921_4024_.
- 2 Hydrogen peroxide -> 2 H2O + O2 in the cytosol. Catalase (EC 1.11.1.21, 1.11.1.6), encoded by fig_511145_12_peg_1803_b1732_VBIEscCol129921_1803_ or fig_511145_12_peg_4063_b3942_VBIEscCol129921_4063_.
Subsystem: ROS Detoxification